agita_genomic (mishakula-group/Dechloromonas_agitata_GSM): PWY-8187
Organism: an organism or community that the file does not name
4 reactions and 3 genes.

- 2-Oxoglutarate-c0 + Ornithine-c0 <=> L-Glutamate-c0 + L-Glutamate5-semialdehyde-c0 in the cytosol. L-Ornithine:2-oxo-acid aminotransferase (EC 2.6.1.13), encoded by NZ_KI912532_1_2079632_2080759 or NZ_KI912532_1_2560438_2559278.
- L-Glutamate5-semialdehyde-c0 => H2O-c0 + H+-c0 + 3,4-Dihydro-2H-Pyrrole-2-carboxylate-c0 in the cytosol. R03314, no gene assigned.
- Carbamoylphosphate-c0 + Ornithine-c0 => Phosphate-c0 + H+-c0 + Citrulline-c0 in the cytosol. Carbamoyl-phosphate:L-ornithine carbamoyltransferase (EC 2.1.3.3), no gene assigned.
- L-Proline-c0 + Ubiquinone-8-c0 => H+-c0 + Ubiquinol-8-c0 + 3,4-Dihydro-2H-Pyrrole-2-carboxylate-c0 in the cytosol. proline oxidase (EC 1.5.5.2), encoded by NZ_KI912532_1_2922959_2919417.